Fatty Acid Metabolism in Nevskia ramosa DSM 11499
Subsystem of EMBL GEMs Nevskia ramosa DSM 11499, a genome-scale metabolic model of Nevskia ramosa DSM 11499. It holds 4 reactions and 4 genes.
The model file names no subsystems; reactions are grouped by the subsystem or pathway that their identifiers have in BiGG, VMH, KEGG or MetaCyc, so a group may be only a fragment of its pathway.

1. Palmitoyl CoA desaturase  n C160CoA   n C161CoA (DESAT16), EC 1.14.19.1
   H+ + NADPH + O2 + Palmitoyl-CoA (n-C16:0CoA) => 2 H2O + Hexadecenoyl-CoA (n-C16:1CoA) + NADP+  (cytosol)
   Genes: WP_022976995.1 or WP_022977632.1

2. Stearoyl CoA desaturase  n C180CoA   n C181CoA (DESAT18), EC 1.14.19.1
   H+ + NADPH + O2 + Stearoyl-CoA (n-C18:0CoA) => 2 H2O + NADP+ + Octadecenoyl-CoA (n-C18:1CoA)  (cytosol)
   Genes: WP_022976774.1 or WP_022977632.1

3. Fatty acid synthase  n C140 (FAS140), EC 2.3.1.85
   Dodecanoate (n-C12:0) + 3 H+ + Malonyl-CoA + 2 NADPH => CO2 + CoA + H2O + 2 NADP+ + Tetradecanoate (n-C14:0)  (cytosol)
   Genes: WP_022977152.1

4. FAS200
   3 H+ + Malonyl-CoA + 2 NADPH + Octadecanoate (n-C18:0) => CO2 + CoA + H2O + 2 NADP+ + Arachidic acid  (cytosol)

Genes: WP_022976995.1, WP_022977632.1, WP_022976774.1, WP_022977152.1